One subsystem of B_thetaiotaomicron_VPI5482 (cumbof/muODE), a genome-scale metabolic model of an organism or community that the file does not name: 5 reactions and 4 genes.

1. Raffinose fructohydrolase, EC 3.2.1.26, 3.2.1.48
   H2O + Melitose → D-Fructose + Melibiose  (cytosol)
   Genes: NC_004663_1_1804 or NC_004663_1_1805 or NC_004663_1_1810 or NC_004663_1_3153

2. Stachyose fructohydrolase, EC 3.2.1.26, 3.2.1.48
   H2O + Stachyose → D-Fructose + Manninotriose  (cytosol)
   Genes: NC_004663_1_1804 or NC_004663_1_1805 or NC_004663_1_1810 or NC_004663_1_3153

3. Sucrose 6-phosphate fructohydrolase, EC 3.2.1.26, 3.2.1.48
   H2O + 6-Phosphosucrose → D-glucose-6-phosphate + D-Fructose  (cytosol)
   Genes: NC_004663_1_1804 or NC_004663_1_1805 or NC_004663_1_1810 or NC_004663_1_3153

4. sucrose alpha-glucohydrolase, EC 3.2.1.26, 3.2.1.48
   H2O + Sucrose → ALPHA-D-GLUCOSE + FRUCTOSE  (cytosol)
   Genes: NC_004663_1_1804 or NC_004663_1_1805 or NC_004663_1_1810 or NC_004663_1_3153

5. R06102, EC 3.2.1.26, 3.2.1.48
   H2O + 6-Phosphosucrose → 6-O-phosphonato-alpha-D-glucopyranose + FRUCTOSE  (cytosol)
   Genes: NC_004663_1_1804 or NC_004663_1_1805 or NC_004663_1_1810 or NC_004663_1_3153

Subsystem: inulin degradation